Path2Models BMID000000141937: Aminoacyl-tRNA biosynthesis
Organism: Campylobacter curvus (strain 525.92)
26 reactions and 51 genes.
The model assigns no subsystems; reactions are grouped by the KEGG pathway of their KEGG reaction, so a group may be only a fragment of its pathway. Arrows are two-way because the pipeline did not curate directions.

- H(+) + phosphate + L-selenocysteinyl-tRNA(Sec) ⇌ selenophosphate + L-seryl-tRNA(Sec) in the intracellular. selenophosphate:L-seryl-tRNASec selenium transferase (EC 2.9.1.1), encoded by CCV52592_0540 or MetaCyc_GJ9P_523_MONOMER or MetaCyc_GJ9P_1140_MONOMER or MetaCyc_GJ9P_1801_MONOMER. KEGG R08219.
- H(+) + ATP + L-serine + tRNA(Sec) ⇌ diphosphate(3-) + AMP + L-seryl-tRNA(Sec) in the intracellular. L-serine:tRNASec ligase (AMP-forming) (EC 6.1.1.11), encoded by CCV52592_1189 or MetaCyc_GJ9P_466_MONOMER or MetaCyc_GJ9P_1178_MONOMER. KEGG R08218.
- ATP + L-glutamate + tRNA(Glu) ⇌ diphosphate(3-) + AMP + L-glutamyl-tRNA(Glu) in the intracellular. L-glutamate:tRNA(Glu) ligase (AMP-forming) (EC 6.1.1.17, 6.1.1.24), encoded by CCV52592_0438 or CCV52592_0548 or MetaCyc_GJ9P_675_MONOMER or MetaCyc_GJ9P_1809_MONOMER. KEGG R05578.
- H2O + ATP + L-glutamine zwitterion + L-glutamyl-tRNA(Glu) ⇌ 2 H(+) + ADP + L-glutamate + Gln-tRNA(Gln) + phosphate in the intracellular. Glu-tRNA(Gln):L-glutamine amido-ligase(ADP-forming) (EC 6.3.5.7), encoded by CCV52592_0791 or CCV52592_0978 or CCV52592_0997 or MetaCyc_GJ9P_506_MONOMER or MetaCyc_GJ9P_525_MONOMER or MetaCyc_GJ9P_1157_MONOMER. KEGG R03905.
- H(+) + diphosphate(3-) + AMP + Gln-tRNA(Gln) ⇌ ATP + L-glutamine zwitterion + tRNA(Gln) in the intracellular. L-Glutamine:tRNA(Gln) ligase (AMP-forming) (EC 6.1.1.18), no gene assigned. KEGG R03652.
- H2O + ATP + L-glutamine zwitterion + L-aspartyl-tRNA(Asn) ⇌ 2 H(+) + ADP + L-glutamate + Asn-tRNA(Asn) + phosphate in the intracellular. Asp-tRNA(Asn):L-glutamine amido-ligase (ADP-forming) (EC 6.3.5.6), encoded by CCV52592_0791 or CCV52592_0978 or CCV52592_0997. KEGG R04212.
- H(+) + diphosphate(3-) + AMP + Asn-tRNA(Asn) ⇌ L-asparagine zwitterion + ATP + tRNA(Asn) in the intracellular. L-Asparagine:tRNA(Asn) ligase (AMP-forming) (EC 6.1.1.22), no gene assigned. KEGG R03648.
- H(+) + ATP + tRNA(Gln) + L-glutamate ⇌ diphosphate(3-) + AMP + L-glutamyl-tRNA(Glu) in the intracellular. L-Glutamate:tRNA(Gln) ligase (AMP-forming) (EC 6.1.1.24), encoded by MetaCyc_GJ9P_1809_MONOMER. KEGG R03651.
- H(+) + diphosphate(3-) + AMP + L-isoleucyl-tRNA(Ile) ⇌ L-isoleucine zwitterion + ATP + tRNA(Ile) in the intracellular. L-Isoleucine:tRNA(Ile) ligase (AMP-forming) (EC 6.1.1.5), encoded by CCV52592_0977 or MetaCyc_GJ9P_505_MONOMER. KEGG R03656.
- H(+) + diphosphate(3-) + AMP + L-phenylalanyl-tRNA(Phe) ⇌ ATP + tRNA(Phe) + L-phenylalanine in the intracellular. L-Phenylalanine:tRNA(Ala) ligase (AMP-forming) (EC 6.1.1.20), encoded by CCV52592_0517 or CCV52592_0518 or MetaCyc_GJ9P_597_MONOMER or MetaCyc_GJ9P_598_MONOMER. KEGG R03660.
- 2 H(+) + diphosphate(3-) + AMP + Arg-tRNA(Arg) ⇌ ATP + L-argininium(1+) + tRNA(Arg) in the intracellular. L-Arginine:tRNA(Arg) ligase (AMP-forming) (EC 6.1.1.19), encoded by CCV52592_1254 or MetaCyc_GJ9P_401_MONOMER. KEGG R03646.
- H(+) + ATP + L-cysteine zwitterion + tRNA(Cys) ⇌ diphosphate(3-) + AMP + L-cysteinyl-tRNA(Cys) in the intracellular. L-Cysteine:tRNA(Cys) ligase (AMP-forming) (EC 6.1.1.16), encoded by CCV52592_1142 or MetaCyc_GJ9P_985_MONOMER. KEGG R03650.
- H(+) + diphosphate(3-) + AMP + glycyl-tRNA(Gly) ⇌ glycine + ATP + tRNA(Gly) in the intracellular. glycine:tRNA(Gly) ligase (AMP-forming) (EC 6.1.1.14), encoded by CCV52592_0284 or CCV52592_1374 or MetaCyc_GJ9P_852_MONOMER or MetaCyc_GJ9P_1365_MONOMER. KEGG R03654.
- H(+) + diphosphate(3-) + AMP + L-seryl-tRNA(Ser) ⇌ ATP + L-serine + tRNA(Ser) in the intracellular. L-Serine:tRNA(Ser) ligase (AMP-forming) (EC 6.1.1.11), encoded by CCV52592_1189 or MetaCyc_GJ9P_466_MONOMER or MetaCyc_GJ9P_1178_MONOMER. KEGG R03662.
- H(+) + diphosphate(3-) + AMP + Met-tRNA(Met) ⇌ ATP + L-methionine zwitterion + tRNA(Met) in the intracellular. L-Methionine:tRNAMet ligase (AMP-forming) (EC 6.1.1.10), encoded by CCV52592_0445 or MetaCyc_GJ9P_668_MONOMER. KEGG R03659.
- H(+) + diphosphate(3-) + AMP + L-valyl-tRNA(Val) ⇌ L-valine zwitterion + ATP + tRNA(Val) in the intracellular. L-Valine:tRNAVal ligase (AMP-forming) (EC 6.1.1.9), encoded by CCV52592_1076 or MetaCyc_GJ9P_1024_MONOMER. KEGG R03665.
- H(+) + diphosphate(3-) + AMP + Ala-tRNA(Ala) ⇌ ATP + L-alanine zwitterion + tRNA(Ala) in the intracellular. L-Alanine:tRNA(Ala) ligase (AMP-forming) (EC 6.1.1.7), encoded by CCV52592_0686 or MetaCyc_GJ9P_1349_MONOMER. KEGG R03038.
- H(+) + ATP + L-lysinium(1+) + MNXM95609 ⇌ diphosphate(3-) + AMP + L-lysyl-tRNA(Lys) in the intracellular. L-Lysine:tRNALys ligase (AMP-forming) (EC 6.1.1.6), encoded by CCV52592_1349 or MetaCyc_GJ9P_529_MONOMER. KEGG R03658.
- H(+) + diphosphate(3-) + AMP + Leu-tRNA(Leu) ⇌ L-leucine zwitterion + ATP + tRNA(Leu) in the intracellular. L-Leucine:tRNA(Leu) ligase (AMP-forming) (EC 6.1.1.4), encoded by CCV52592_0710 or MetaCyc_GJ9P_1325_MONOMER. KEGG R03657.
- H(+) + diphosphate(3-) + AMP + L-threonyl-tRNA(Thr) ⇌ L-threonine zwitterion + ATP + tRNA(Thr) in the intracellular. L-Threonine:tRNA(Thr) ligase (AMP-forming) (EC 6.1.1.3), encoded by CCV52592_0330 or MetaCyc_GJ9P_93_MONOMER. KEGG R03663.
- H(+) + diphosphate(3-) + AMP + L-tryptophyl-tRNA(Trp) ⇌ ATP + tRNA(Trp) + L-tryptophan zwitterion in the intracellular. L-Tryptophan -tRNA(Trp) ligase (AMP-forming) (EC 6.1.1.2), encoded by CCV52592_1188 or MetaCyc_GJ9P_467_MONOMER. KEGG R03664.
- H(+) + diphosphate(3-) + AMP + L-tyrosyl-tRNA(Tyr) ⇌ ATP + L-tyrosine zwitterion + tRNA(Tyr) in the intracellular. L-Tyrosine:tRNA(Tyr) ligase (AMP-forming) (EC 6.1.1.1), encoded by CCV52592_0484 or MetaCyc_GJ9P_630_MONOMER. KEGG R02918.
- H(+) + diphosphate(3-) + AMP + L-prolyl-tRNA(Pro) ⇌ L-proline + ATP + tRNA(Pro) in the intracellular. L-proline:tRNA(Pro) ligase (AMP-forming) (EC 6.1.1.15), encoded by CCV52592_0765 or MetaCyc_GJ9P_1183_MONOMER. KEGG R03661.
- H(+) + diphosphate(3-) + AMP + L-histidyl-tRNA(His) ⇌ L-histidine zwitterion + ATP + tRNA(His) in the intracellular. L-Histidine:tRNA(His) ligase (AMP-forming) (EC 6.1.1.21), encoded by MetaCyc_GJ9P_1047_MONOMER. KEGG R03655.
- ATP + L-aspartate(1-) + tRNA(Asp) ⇌ diphosphate(3-) + AMP + L-aspartyl-tRNA(Asn) in the intracellular. L-Aspartate:tRNA(Asp) ligase (AMP-forming) (EC 6.1.1.12, 6.1.1.23), no gene assigned. KEGG R05577.
- (6S)-5,6,7,8-tetrahydrofolate + N-formylmethionyl-tRNA(fMet) ⇌ 10-formyltetrahydrofolate(2-) + Met-tRNA(Met) in the intracellular. 10-Formyltetrahydrofolate:L-methionyl-tRNA N-formyltransferase (EC 2.1.2.9), encoded by CCV52592_1729. KEGG R03940.